A KEGG organism pathway
Organism: Pseudomonas aeruginosa PA38182 (Prokaryotes > Bacteria > other Gammaproteobacteria > Pseudomonas)
Projected from a reference pathway through KEGG orthologs, so not all of it need apply to this organism.
Only part of this genome's gene assignments is listed here.

Reactions:
  4-Methylcatechol => 3-Methyl-cis,cis-hexadienedioate. 4-Methylcatechol + Oxygen <=> 3-Methyl-cis,cis-hexadienedioate (R05299, EC 1.13.11.1). Catalysed by catechol 1,2-dioxygenase: catA (BN889_02731).
  3-Methyl-cis,cis-hexadienedioate => 4-Methylmuconolactone. 4-Methylmuconolactone <=> 3-Methyl-cis,cis-hexadienedioate (R05300, EC 5.5.1.1). Catalysed by muconate cycloisomerase: catB (BN889_02733).
  3-Methyl-cis,cis-hexadienedioate <=> 3-Methylmuconolactone (R09229, EC 5.5.1.1). Catalysed by muconate cycloisomerase: catB.
  3-Chloro-2-methyldienelactone => 3-Chloro-2-methylmaleylacetate. 3-Chloro-2-methyldienelactone + H2O <=> 3-Chloro-2-methylmaleylacetate (R09220, EC 3.1.1.45). Catalysed by carboxymethylenebutenolidase: BN889_02956.
  2-Chloro-5-methyl-cis-dienelactone => 2-Chloro-5-methylmaleylacetate. 2-Chloro-5-methyl-cis-dienelactone + H2O <=> 2-Chloro-5-methylmaleylacetate (R09222, EC 3.1.1.45). Catalysed by carboxymethylenebutenolidase: BN889_02956.

The pathway described above: Toluene degradation - Pseudomonas aeruginosa PA38182
KEGG pathway paeu00623
Class: Metabolism > Xenobiotics biodegradation and metabolism
